blankName (saracardoso/Metabolic_Models): Acyl-CoA hydrolysis
Organism: Homo sapiens
62 reactions and 8 genes.

reaction | equation | compartment | EC | gene rule | PMID
MAR00154 | H2O + propanoyl-CoA → CoA + H+ + propanoate | cytosol | 3.1.2.2 | ACOT7 or ACOT2 or ACOT9 or BAAT or ACOT4 or ACOT1 or ACOT6 | 11013297, 11013297
MAR00189 | H2O + lauroyl-CoA → CoA + H+ + lauric acid | cytosol | 3.1.2.2 | ACOT7 or ACOT2 or BAAT or ACOT4 or ACOT1 or ACOT6 | - Closed in the default model.
MAR00193 | H2O + tridecanoyl-CoA → CoA + H+ + tridecylic acid | cytosol | 3.1.2.2 | ACOT7 or ACOT2 or BAAT or ACOT4 or ACOT1 or ACOT6 | - Closed in the default model.
MAR00197 | H2O + myristoyl-CoA → CoA + H+ + myristic acid | cytosol | 3.1.2.2 | ACOT7 or ACOT2 or BAAT or ACOT4 or ACOT1 or ACOT6 | - Closed in the default model.
MAR00201 | (9E)-tetradecenoyl-CoA + H2O → (9E)-tetradecenoic acid + CoA + H+ | cytosol | 3.1.2.2 | ACOT7 or ACOT2 or BAAT or ACOT4 or ACOT1 or ACOT6 | - Closed in the default model.
MAR00206 | (7Z)-tetradecenoyl-CoA + H2O → (7Z)-tetradecenoic acid + CoA + H+ | cytosol | 3.1.2.2 | ACOT7 or ACOT2 or BAAT or ACOT4 or ACOT1 or ACOT6 | - Closed in the default model.
MAR00210 | 5-tetradecenoyl-CoA + H2O → CoA + H+ + physeteric acid | cytosol | 3.1.2.2 | ACOT7 or ACOT2 or BAAT or ACOT4 or ACOT1 or ACOT6 | - Closed in the default model.
MAR00214 | H2O + pentadecanoyl-CoA → CoA + H+ + pentadecylic acid | cytosol | 3.1.2.2 | ACOT7 or ACOT2 or BAAT or ACOT4 or ACOT1 or ACOT6 | - Closed in the default model.
MAR00223 | H2O + palmitoyl-CoA → CoA + H+ + palmitate | cytosol | 3.1.2.2 | ACOT7 or ACOT2 or BAAT or ACOT4 or ACOT1 or ACOT6 | - Closed in the default model.
MAR00230 | H2O + palmitoleoyl-CoA → CoA + H+ + palmitolate | cytosol | 3.1.2.2 | ACOT7 or ACOT2 or BAAT or ACOT4 or ACOT1 or ACOT6 | - Closed in the default model.
MAR00234 | 7-hexadecenoyl-CoA + H2O → 7-palmitoleic acid + CoA + H+ | cytosol | 3.1.2.2 | ACOT7 or ACOT2 or BAAT or ACOT4 or ACOT1 or ACOT6 | - Closed in the default model.
MAR00238 | H2O + heptadecanoyl-CoA → CoA + H+ + margaric acid | cytosol | 3.1.2.2 | ACOT7 or ACOT2 or BAAT or ACOT4 or ACOT1 or ACOT6 | - Closed in the default model.
MAR00242 | (10Z)-heptadecenoyl-CoA + H2O → (10Z)-heptadecenoic acid + CoA + H+ | cytosol | 3.1.2.2 | ACOT7 or ACOT2 or BAAT or ACOT4 or ACOT1 or ACOT6 | - Closed in the default model.
MAR00246 | 9-heptadecenoyl-CoA + H2O → 9-heptadecylenic acid + CoA + H+ | cytosol | 3.1.2.2 | ACOT7 or ACOT2 or BAAT or ACOT4 or ACOT1 or ACOT6 | - Closed in the default model.
MAR00250 | H2O + stearoyl-CoA → CoA + H+ + stearate | cytosol | 3.1.2.2 | ACOT7 or ACOT2 or BAAT or ACOT4 or ACOT1 or ACOT6 | 10092594, 9153233, 16103133, 16940157, 16103133, 16940157, 10578051, 16103133, 16940157, 16103133, 16940157, 16103133, 16940157, 16940157 Closed in the default model.
MAR00256 | (13Z)-octadecenoyl-CoA + H2O → (13Z)-octadecenoic acid + CoA + H+ | cytosol | 3.1.2.2 | ACOT7 or ACOT2 or BAAT or ACOT4 or ACOT1 or ACOT6 | - Closed in the default model.
MAR00260 | cis-vaccenoyl-CoA + H2O → cis-vaccenic acid + CoA + H+ | cytosol | 3.1.2.2 | ACOT7 or ACOT2 or BAAT or ACOT4 or ACOT1 or ACOT6 | - Closed in the default model.
MAR00264 | H2O + oleoyl-CoA → CoA + H+ + oleate | cytosol | 3.1.2.2 | ACOT7 or ACOT2 or BAAT or ACOT4 or ACOT1 or ACOT6 | - Closed in the default model.
MAR00268 | (9E)-octadecenoyl-CoA + H2O → CoA + elaidate + H+ | cytosol | 3.1.2.2 | ACOT7 or ACOT2 or BAAT or ACOT4 or ACOT1 or ACOT6 | - Closed in the default model.
MAR00272 | (7Z)-octadecenoyl-CoA + H2O → (7Z)-octadecenoic acid + CoA + H+ | cytosol | 3.1.2.2 | ACOT7 or ACOT2 or BAAT or ACOT4 or ACOT1 or ACOT6 | - Closed in the default model.
MAR00276 | (6Z,9Z)-octadecadienoyl-CoA + H2O → (6Z,9Z)-octadecadienoic acid + CoA + H+ | cytosol | 3.1.2.2 | ACOT7 or ACOT2 or BAAT or ACOT4 or ACOT1 or ACOT6 | - Closed in the default model.
MAR00280 | H2O + nonadecanoyl-CoA → CoA + H+ + nonadecylic acid | cytosol | 3.1.2.2 | ACOT7 or ACOT2 or BAAT or ACOT4 or ACOT1 or ACOT6 | - Closed in the default model.
MAR00284 | eicosanoyl-CoA + H2O → CoA + eicosanoate + H+ | cytosol | 3.1.2.2 | ACOT7 or ACOT2 or BAAT or ACOT4 or ACOT1 or ACOT6 | 10092594, 9153233, 16103133, 16940157, 16103133, 16940157, 10578051, 16103133, 16940157, 16103133, 16940157, 16103133, 16940157, 16940157 Closed in the default model.
MAR00290 | (13Z)-eicosenoyl-CoA + H2O → (13Z)-eicosenoic acid + CoA + H+ | cytosol | 3.1.2.2 | ACOT7 or ACOT2 or BAAT or ACOT4 or ACOT1 or ACOT6 | - Closed in the default model.
MAR00294 | (11Z)-eicosenoyl-CoA + H2O → cis-gondoic acid + CoA + H+ | cytosol | 3.1.2.2 | ACOT7 or ACOT2 or BAAT or ACOT4 or ACOT1 or ACOT6 | - Closed in the default model.
MAR00298 | 9-eicosenoyl-CoA + H2O → 9-eicosenoic acid + CoA + H+ | cytosol | 3.1.2.2 | ACOT7 or ACOT2 or BAAT or ACOT4 or ACOT1 or ACOT6 | - Closed in the default model.
MAR00302 | (8Z,11Z)-eicosadienoyl-CoA + H2O → 8,11-eicosadienoic acid + CoA + H+ | cytosol | 3.1.2.2 | ACOT7 or ACOT2 or BAAT or ACOT4 or ACOT1 or ACOT6 | - Closed in the default model.
MAR00306 | (5Z,8Z,11Z)-eicosatrienoyl-CoA + H2O → CoA + H+ + mead acid | cytosol | 3.1.2.2 | ACOT7 or ACOT2 or BAAT or ACOT4 or ACOT1 or ACOT6 | - Closed in the default model.
MAR00310 | H2O + heneicosanoyl-CoA → CoA + H+ + henicosanoic acid | cytosol | 3.1.2.2 | ACOT7 or ACOT2 or BAAT or ACOT4 or ACOT1 or ACOT6 | - Closed in the default model.
MAR00314 | docosanoyl-CoA + H2O → behenic acid + CoA + H+ | cytosol | 3.1.2.2 | ACOT7 or ACOT2 or BAAT or ACOT4 or ACOT1 or ACOT6 | 10092594, 9153233, 16103133, 16940157, 16103133, 16940157, 10578051, 16103133, 16940157, 16103133, 16940157, 16103133, 16940157, 16940157 Closed in the default model.
MAR00320 | (13Z)-docosenoyl-CoA + H2O → cis-erucic acid + CoA + H+ | cytosol | 3.1.2.2 | ACOT7 or ACOT2 or BAAT or ACOT4 or ACOT1 or ACOT6 | - Closed in the default model.
MAR00324 | (11Z)-docosenoyl-CoA + H2O → cis-cetoleic acid + CoA + H+ | cytosol | 3.1.2.2 | ACOT7 or ACOT2 or BAAT or ACOT4 or ACOT1 or ACOT6 | - Closed in the default model.
MAR00328 | H2O + tricosanoyl-CoA → CoA + H+ + tricosanoic acid | cytosol | 3.1.2.2 | ACOT7 or ACOT2 or BAAT or ACOT4 or ACOT1 or ACOT6 | - Closed in the default model.
MAR00332 | H2O + tetracosanoyl-CoA → CoA + H+ + lignocerate | cytosol | 3.1.2.2 | ACOT7 or ACOT2 or BAAT or ACOT4 or ACOT1 or ACOT6 | 10092594, 9153233, 16103133, 16940157, 16103133, 16940157, 10578051, 16103133, 16940157, 16103133, 16940157, 16103133, 16940157, 16940157 Closed in the default model.
MAR00338 | (15Z)-tetracosenoyl-CoA + H2O → CoA + H+ + nervonic acid | cytosol | 3.1.2.2 | ACOT7 or ACOT2 or BAAT or ACOT4 or ACOT1 or ACOT6 | - Closed in the default model.
MAR00342 | H2O + hexacosanoyl-CoA → cerotic acid + CoA + H+ | cytosol | 3.1.2.2 | ACOT7 or ACOT2 or BAAT or ACOT4 or ACOT1 or ACOT6 | - Closed in the default model.
MAR00346 | H2O + hexacosenoyl-CoA → CoA + H+ + ximenic acid | cytosol | 3.1.2.2 | ACOT7 or ACOT2 or BAAT or ACOT4 or ACOT1 or ACOT6 | - Closed in the default model.
MAR00350 | H2O + linolenoyl-CoA → CoA + H+ + linolenate | cytosol | 3.1.2.2 | ACOT7 or ACOT2 or BAAT or ACOT4 or ACOT1 or ACOT6 | - Closed in the default model.
MAR00354 | (6Z,9Z,12Z,15Z)-octadecatetraenoyl-CoA + H2O → CoA + H+ + stearidonic acid | cytosol | 3.1.2.2 | ACOT7 or ACOT2 or BAAT or ACOT4 or ACOT1 or ACOT6 | - Closed in the default model.
MAR00358 | (8Z,11Z,14Z,17Z)-eicosatetraenoyl-CoA + H2O → CoA + H+ + omega-3-arachidonic acid | cytosol | 3.1.2.2 | ACOT7 or ACOT2 or BAAT or ACOT4 or ACOT1 or ACOT6 | - Closed in the default model.
MAR00362 | (5Z,8Z,11Z,14Z,17Z)-eicosapentaenoyl-CoA + H2O → CoA + EPA + H+ | cytosol | 3.1.2.2 | ACOT7 or ACOT2 or BAAT or ACOT4 or ACOT1 or ACOT6 | - Closed in the default model.
MAR00366 | (7Z,10Z,13Z,16Z,19Z)-docosapentaenoyl-CoA + H2O → CoA + DPA + H+ | cytosol | 3.1.2.2 | ACOT7 or ACOT2 or BAAT or ACOT4 or ACOT1 or ACOT6 | - Closed in the default model.
MAR00370 | (9Z,12Z,15Z,18Z,21Z)-tetracosapentaenoyl-CoA + H2O → (9Z,12Z,15Z,18Z,21Z)-TPA + CoA + H+ | cytosol | 3.1.2.2 | ACOT7 or ACOT2 or BAAT or ACOT4 or ACOT1 or ACOT6 | - Closed in the default model.
MAR00374 | (6Z,9Z,12Z,15Z,18Z,21Z)-tetracosahexaenoyl-CoA + H2O → (6Z,9Z,12Z,15Z,18Z,21Z)-THA + CoA + H+ | cytosol | 3.1.2.2 | ACOT7 or ACOT2 or BAAT or ACOT4 or ACOT1 or ACOT6 | - Closed in the default model.
MAR00378 | (4Z,7Z,10Z,13Z,16Z,19Z)-docosahexaenoyl-CoA + H2O → CoA + DHA + H+ | cytosol | 3.1.2.2 | ACOT7 or ACOT2 or BAAT or ACOT4 or ACOT1 or ACOT6 | -
MAR00382 | (11Z,14Z,17Z)-eicosatrienoyl-CoA + H2O → (11Z,14Z,17Z)-eicosatrienoic acid + CoA + H+ | cytosol | 3.1.2.2 | ACOT7 or ACOT2 or BAAT or ACOT4 or ACOT1 or ACOT6 | - Closed in the default model.
MAR00386 | 13,16,19-docosatrienoyl-CoA + H2O → 13,16,19-docosatrienoic acid + CoA + H+ | cytosol | 3.1.2.2 | ACOT7 or ACOT2 or BAAT or ACOT4 or ACOT1 or ACOT6 | - Closed in the default model.
MAR00390 | 10,13,16,19-docosatetraenoyl-CoA + H2O → 10,13,16,19-docosatetraenoic acid + CoA + H+ | cytosol | 3.1.2.2 | ACOT7 or ACOT2 or BAAT or ACOT4 or ACOT1 or ACOT6 | - Closed in the default model.
MAR00394 | 12,15,18,21-tetracosatetraenoyl-CoA + H2O → 12,15,18,21-tetracosatetraenoic acid + CoA + H+ | cytosol | 3.1.2.2 | ACOT7 or ACOT2 or BAAT or ACOT4 or ACOT1 or ACOT6 | - Closed in the default model.
MAR00398 | H2O + linoleoyl-CoA → CoA + H+ + linoleate | cytosol | 3.1.2.2 | ACOT7 or ACOT2 or BAAT or ACOT4 or ACOT1 or ACOT6 | - Closed in the default model.
MAR00402 | gamma-linolenoyl-CoA + H2O → CoA + gamma-linolenate + H+ | cytosol | 3.1.2.2 | ACOT7 or ACOT2 or BAAT or ACOT4 or ACOT1 or ACOT6 | - Closed in the default model.
MAR00406 | dihomo-gamma-linolenoyl-CoA + H2O → CoA + dihomo-gamma-linolenate + H+ | cytosol | 3.1.2.2 | ACOT7 or ACOT2 or BAAT or ACOT4 or ACOT1 or ACOT6 | - Closed in the default model.
MAR00410 | arachidonyl-CoA + H2O → arachidonate + CoA + H+ | cytosol | 3.1.2.2 | ACOT7 or ACOT2 or BAAT or ACOT4 or ACOT1 or ACOT6 | - Closed in the default model.
MAR00414 | (7Z,10Z,13Z,16Z)-docosatetraenoyl-CoA + H2O → adrenic acid + CoA + H+ | cytosol | 3.1.2.2 | ACOT7 or ACOT2 or BAAT or ACOT4 or ACOT1 or ACOT6 | - Closed in the default model.
MAR00418 | (9Z,12Z,15Z,18Z)-tetracosatetraenoyl-CoA + H2O → (9Z,12Z,15Z,18Z)-TTA + CoA + H+ | cytosol | 3.1.2.2 | ACOT7 or ACOT2 or BAAT or ACOT4 or ACOT1 or ACOT6 | - Closed in the default model.
MAR00422 | (6Z,9Z,12Z,15Z,18Z)-tetracosapentaenoyl-CoA + H2O → (6Z,9Z,12Z,15Z,18Z)-TPA + CoA + H+ | cytosol | 3.1.2.2 | ACOT7 or ACOT2 or BAAT or ACOT4 or ACOT1 or ACOT6 | - Closed in the default model.
MAR00426 | (4Z,7Z,10Z,13Z,16Z)-docosapentaenoyl-CoA + H2O → (4Z,7Z,10Z,13Z,16Z)-DPA + CoA + H+ | cytosol | 3.1.2.2 | ACOT7 or ACOT2 or BAAT or ACOT4 or ACOT1 or ACOT6 | - Closed in the default model.
MAR00430 | (11Z,14Z)-eicosadienoyl-CoA + H2O → (11Z,14Z)-eicosadienoic acid + CoA + H+ | cytosol | 3.1.2.2 | ACOT7 or ACOT2 or BAAT or ACOT4 or ACOT1 or ACOT6 | - Closed in the default model.
MAR00434 | (13Z,16Z)-docosadienoyl-CoA + H2O → (13Z,16Z)-docosadienoic acid + CoA + H+ | cytosol | 3.1.2.2 | ACOT7 or ACOT2 or BAAT or ACOT4 or ACOT1 or ACOT6 | - Closed in the default model.
MAR00438 | 10,13,16-docosatrienoyl-CoA + H2O → 10,13,16-docosatriynoic acid + CoA + H+ | cytosol | 3.1.2.2 | ACOT7 or ACOT2 or BAAT or ACOT4 or ACOT1 or ACOT6 | - Closed in the default model.
MAR03475 | acetyl-CoA + H2O → acetate + CoA + H+ | peroxisome | 3.1.2.27 | ACOT8 | 10092594, 16756494
MAR03477 | formyl-CoA + H2O → CoA + formate + H+ | cytosol | - | - | 9166898